BiGGr 37762_6: Reactions with no subsystem (part 1 of 4)
Organism: Escherichia coli B (genome 37762.6)
578 reactions and 248 genes.

1. Glycogen synthase (ADPGlc)
   ADP alpha-D-glucoside(2-) → ADP(3-) + Glycogen + hydron  (cytosol)
   Genes: KJKPBCMM_04110

2. Glycogen phosphorylase
   Glycogen + hydrogenphosphate → D-glucopyranose 1-phosphate(2-)  (cytosol)
   Genes: KJKPBCMM_04109 or KJKPBCMM_04097

3. Maltodextrin phosphorylase (maltoheptaose)
   Maltoheptaose + hydrogenphosphate ⇌ D-glucopyranose 1-phosphate(2-) + Maltohexaose  (cytosol)
   Genes: KJKPBCMM_04097

4. Maltodextrin phosphorylase (maltohexaose)
   Maltohexaose + hydrogenphosphate ⇌ D-glucopyranose 1-phosphate(2-) + Maltopentaose  (cytosol)
   Genes: KJKPBCMM_04097

5. Maltodextrin glucosidase (maltopentaose)
   water + Maltopentaose → D-glucopyranose + Maltotetraose  (cytosol)
   Genes: KJKPBCMM_01087

6. Maltodextrin glucosidase (maltotetraose)
   water + Maltotetraose → D-glucopyranose + Maltotriose  (cytosol)
   Genes: KJKPBCMM_01087

7. Maltodextrin glucosidase (maltotriose)
   water + Maltotriose → D-glucopyranose + maltose  (cytosol)
   Genes: KJKPBCMM_01087

8. Amylomaltase (maltopentaose)
   maltose + Maltopentaose → D-glucopyranose + Maltohexaose  (cytosol)
   Genes: KJKPBCMM_04096

9. Maltodextrin glucosidase (maltohexaose)
   water + Maltohexaose → D-glucopyranose + Maltopentaose  (cytosol)
   Genes: KJKPBCMM_01087

10. Maltodextrin phosphorylase (maltopentaose)
   Maltopentaose + hydrogenphosphate ⇌ D-glucopyranose 1-phosphate(2-) + Maltotetraose  (cytosol)
   Genes: KJKPBCMM_04097

11. Amylomaltase (maltotetraose)
   maltose + Maltotetraose → D-glucopyranose + Maltopentaose  (cytosol)
   Genes: KJKPBCMM_04096

12. Amylomaltase (maltohexaose)
   maltose + Maltohexaose → D-glucopyranose + Maltoheptaose  (cytosol)
   Genes: KJKPBCMM_04096

13. Maltodextrin glucosidase (maltoheptaose)
   water + Maltoheptaose → D-glucopyranose + Maltohexaose  (cytosol)
   Genes: KJKPBCMM_01087

14. Amylomaltase (maltotriose)
   maltose + Maltotriose → D-glucopyranose + Maltotetraose  (cytosol)
   Genes: KJKPBCMM_04096

15. 1,4-alpha-glucan branching enzyme (glycogen -> bglycogen)
   Glycogen → Branching glycogen  (cytosol)
   Genes: KJKPBCMM_04113

16. Glycogen phosphorylase
   Branching glycogen + hydrogenphosphate → D-glucopyranose 1-phosphate(2-)  (cytosol)
   Genes: KJKPBCMM_04097 or KJKPBCMM_04109

17. 1,4-alpha-glucan branching enzyme (glycogen -> bglycogen)
   Branching glycogen → Glycogen  (cytosol)
   Genes: KJKPBCMM_04112

18. Biomass reaction
   0.000223 (6R)-10-formyltetrahydrofolate(2-) [cytosol] + 0.000223 2-demethylmenaquinol-8 [cytosol] + 2.5e-05 di-mu-sulfido-diiron(2+) [cytosol] + 0.000248 tetra-mu3-sulfido-tetrairon(2+) [cytosol] + 0.000223 5-Methyltetrahydrofolate [cytosol] + 0.000279 acetyl-CoA(4-) [cytosol] + 0.000223 cobamamide [cytosol] + 0.499149 L-alanine [cytosol] + 0.000223 (S)-S-adenosyl-L-methionine [cytosol] + 0.28742 L-argininium(1+) [cytosol] + 0.234232 L-asparagine [cytosol] + 0.234232 L-aspartate(1-) [cytosol] + 75.5522 ATP(4-) [cytosol] + 2e-06 biotinate [cytosol] + 0.004952 calcium(2+) [cytosol] + 0.000223 chorismate(2-) [cytosol] + 0.004952 chloride [cytosol] + 0.002944 Cardiolipin (tetrahexadecanoyl, n-C16:0) [periplasm] + 0.00229 Cardiolipin (tetrahexadec-9-enoyl, n-C16:1) [periplasm] + 0.00118 Cardiolipin (tetraoctadec-11-enoyl, n-C18:1) [periplasm] + 0.000168 coenzyme A(4-) [cytosol] + 2.4e-05 cobalt(2+) [cytosol] + 0.008151 Core oligosaccharide lipid A [extracellular space] + 0.129799 CTP(4-) [cytosol] + 0.000674 copper(2+) [cytosol] + 0.088988 L-cysteine zwitterion [cytosol] + 0.024805 dATP(4-) [cytosol] + 0.025612 dCTP(4-) [cytosol] + 0.025612 dGTP(4-) [cytosol] + 0.024805 dTTP(4-) [cytosol] + 0.000223 enterobactin [cytosol] + 0.000223 Flavin adenine dinucleotide oxidized [cytosol] + 0.006388 iron(2+) [cytosol] + 0.007428 iron(3+) [cytosol] + 0.255712 L-glutamine [cytosol] + 0.255712 L-glutamate(1-) [cytosol] + 0.595297 glycine [cytosol] + 0.154187 Glycogen [cytosol] + 0.000223 glutathionate(1-) [cytosol] + 0.209121 GTP(4-) [cytosol] + 70.0288 water [cytosol] + 0.000223 ferroheme o(2-) [cytosol] + 0.092056 L-histidine zwitterion [cytosol] + 0.282306 L-isoleucine zwitterion [cytosol] + 0.18569 potassium(1+) [cytosol] + 0.437778 L-leucine zwitterion [cytosol] + 3e-06 Lipoate (protein bound) [cytosol] + 0.333448 L-lysinium(1+) [cytosol] + 3.1e-05 malonyl-CoA(5-) [cytosol] + 0.149336 L-methionine [cytosol] + 0.008253 magnesium(2+) [cytosol] + 0.000223 (6R)-5,10-methylenetetrahydrofolate(2-) [cytosol] + 0.000658 manganese(2+) [cytosol] + 7e-06 molybdate [cytosol] + 7e-06 Molybdopterin cytosine dinucleotide [cytosol] + 7e-06 Molybdopterin guanine dinucleotide [cytosol] + 0.000223 menaquinol-8 [cytosol] + 0.001345 Two linked disacharide tripeptide murein units (uncrosslinked, middle of chain) [periplasm] + 0.000605 Two disacharide linked murein units, tripeptide crosslinked tetrapeptide (A2pm->D-ala) (middle of chain) [periplasm] + 0.005381 Two linked disacharide tetrapeptide murein units (uncrosslinked, middle of chain) [periplasm] + 0.005448 Two disacharide linked murein units, tetrapeptide corsslinked tetrapeptide (A2pm->D-ala) (middle of chain) [periplasm] + 0.000673 Three disacharide linked murein units (tetrapeptide crosslinked tetrapeptide (A2pm->D-ala) & tetrapeptide corsslinked tetrapeptide (A2pm->D-ala)) (middle of chain) [periplasm] + 0.001787 NAD(1-) [cytosol] + 4.5e-05 NADH(2-) [cytosol] + 0.000112 NADP(3-) [cytosol] + 0.000335 NADPH(4-) [cytosol] + 0.012379 ammonium [cytosol] + 0.000307 nickel(2+) [cytosol] + 0.044164 1,2-dihexadecanoyl-sn-glycero-3-phosphoethanolamine zwitterion [periplasm] + 0.03435 Phosphatidylethanolamine (dihexadec-9enoyl, n-C16:1) [periplasm] + 0.017704 Phosphatidylethanolamine (dioctadec-11-enoyl, n-C18:1) [periplasm] + 0.010599 Phosphatidylglycerol (dihexadecanoyl, n-C16:0) [periplasm] + 0.008244 Phosphatidylglycerol (dihexadec-9-enoyl, n-C16:1) [periplasm] + 0.004249 Phosphatidylglycerol (dioctadec-11-enoyl, n-C18:1) [periplasm] + 0.180021 L-phenylalanine zwitterion [cytosol] + 0.000223 ferroheme b(2-) [cytosol] + 0.214798 L-proline [cytosol] + 0.03327 1,4-butanediammonium [cytosol] + 0.000223 pyridoxal 5'-phosphate(2-) [cytosol] + 0.000223 ubiquinol-8 [cytosol] + 0.000223 riboflavin [cytosol] + 0.209684 L-serine [cytosol] + 0.000223 siroheme(8-) [cytosol] + 0.004126 sulfate [cytosol] + 0.006744 spermidine(3+) [cytosol] + 9.8e-05 succinyl-CoA(5-) [cytosol] + 0.000223 (6S)-5,6,7,8-tetrahydrofolate(2-) [cytosol] + 0.000223 thiamine(1+) diphosphate(3-) [cytosol] + 0.246506 L-threonine zwitterion [cytosol] + 0.055234 L-tryptophan zwitterion [cytosol] + 0.133993 L-tyrosine [cytosol] + 5.5e-05 ditrans,polycis-undecaprenyl diphosphate(3-) [cytosol] + 0.140101 UTP(4-) [cytosol] + 0.411184 L-valine zwitterion [cytosol] + 0.000324 zinc(2+) [cytosol] → 75.3772 ADP(3-) [cytosol] + 75.3772 hydron [cytosol] + 75.3732 hydrogenphosphate [cytosol] + 0.749831 diphosphate(3-) [cytosol]

19. Ribonucleoside-diphosphate reductase (ADP)
   ADP(3-) + Reduced thioredoxin → dADP(3-) + water + Oxidized thioredoxin  (cytosol)
   Genes: (KJKPBCMM_03305 and KJKPBCMM_02977 and KJKPBCMM_02978) or (KJKPBCMM_00078 and KJKPBCMM_02977 and KJKPBCMM_02978)

20. Thioredoxin reductase (NADPH)
   hydron + NADPH(4-) + Oxidized thioredoxin → NADP(3-) + Reduced thioredoxin  (cytosol)
   Genes: GAP

21. Ribonucleoside-diphosphate reductase (CDP)
   CDP(3-) + Reduced thioredoxin → dCDP(3-) + water + Oxidized thioredoxin  (cytosol)
   Genes: (KJKPBCMM_00078 and KJKPBCMM_02977 and KJKPBCMM_02978) or (KJKPBCMM_03305 and KJKPBCMM_02977 and KJKPBCMM_02978)

22. Ribonucleoside-diphosphate reductase (UDP)
   Reduced thioredoxin + UDP(3-) → dUDP(3-) + water + Oxidized thioredoxin  (cytosol)
   Genes: (KJKPBCMM_00078 and KJKPBCMM_02977 and KJKPBCMM_02978) or (KJKPBCMM_02977 and KJKPBCMM_02978 and KJKPBCMM_03305)

23. Phosphoadenylyl-sulfate reductase (thioredoxin)
   3'-phosphonato-5'-adenylyl sulfate(4-) + Reduced thioredoxin → 2 hydron + adenosine 3',5'-bismonophosphate(4-) + sulfite + Oxidized thioredoxin  (cytosol)
   Genes: (KJKPBCMM_03305 and KJKPBCMM_03448) or (KJKPBCMM_00078 and KJKPBCMM_03448)

24. FMN adenylyltransferase
   ATP(4-) + FMN + hydron → Flavin adenine dinucleotide oxidized + diphosphate(3-)  (cytosol)
   Genes: KJKPBCMM_00748

25. Glutamyl-tRNA reductase
   L-Glutamyl-tRNA(Glu) + hydron + NADPH(4-) → (S)-4-amino-5-oxopentanoic acid + NADP(3-) + TRNA (Glu)  (cytosol)
   Genes: KJKPBCMM_02021

26. Glutamyl-tRNA synthetase
   ATP(4-) + L-glutamate(1-) + TRNA (Glu) → adenosine 5'-monophosphate(2-) + L-Glutamyl-tRNA(Glu) + diphosphate(3-)  (cytosol)
   Genes: KJKPBCMM_03127

27. glutamate dehydrogenase (NADP)
   L-glutamate(1-) + water + NADP(3-) ⇌ 2-oxoglutarate(2-) + hydron + NADPH(4-) + ammonium  (cytosol)
   Genes: KJKPBCMM_02559 or (KJKPBCMM_03896 and KJKPBCMM_03895)

28. Beta-ketoacyl-ACP synthase
   Acetyl-ACP + hydron + Malonyl-[acyl-carrier protein] → Acyl carrier protein + Acetoacetyl-ACP + carbon dioxide  (cytosol)
   Genes: KJKPBCMM_03065 or KJKPBCMM_01924

29. Acyl-[acyl-carrier-protein] synthetase (n-C14:0)
   Acyl carrier protein + ATP(4-) + tetradecanoate → adenosine 5'-monophosphate(2-) + Myristoyl-ACP (n-C14:0ACP) + diphosphate(3-)  (cytosol)
   Genes: KJKPBCMM_01923 and KJKPBCMM_03530

30. Endotoxin Synthesis (myristoyl transferase)
   KDO(2)-lipid IV(A) with laurate + Myristoyl-ACP (n-C14:0ACP) → Acyl carrier protein + (Kdo)2-lipid A(6-) (E. coli)  (cytosol)
   Genes: KJKPBCMM_02657

31. Malonyl-CoA-ACP transacylase
   Acyl carrier protein + malonyl-CoA(5-) ⇌ coenzyme A(4-) + Malonyl-[acyl-carrier protein]  (cytosol)
   Genes: KJKPBCMM_01923 and KJKPBCMM_01921

32. Malonyl-ACP decarboxylase
   hydron + Malonyl-[acyl-carrier protein] → Acetyl-ACP + carbon dioxide  (cytosol)
   Genes: KJKPBCMM_03065

33. Acetyl-CoA ACP transacylase
   Acyl carrier protein + acetyl-CoA(4-) ⇌ Acetyl-ACP + coenzyme A(4-)  (cytosol)
   Genes: KJKPBCMM_01923 and KJKPBCMM_01920

34. Acyl-carrier protein synthase
   Apoprotein + coenzyme A(4-) → Acyl carrier protein + hydron + adenosine 3',5'-bismonophosphate(4-)  (cytosol)
   Genes: KJKPBCMM_03286 or KJKPBCMM_04154

35. Acyl-[acyl-carrier-protein] synthetase  (n-C14:1)
   Acyl carrier protein + ATP(4-) + myristoleate → adenosine 5'-monophosphate(2-) + diphosphate(3-) + Cis-tetradec-7-enoyl-[acyl-carrier protein] (n-C14:1)  (cytosol)
   Genes: KJKPBCMM_01923 and KJKPBCMM_03530

36. 3-oxoacyl-[acyl-carrier-protein] synthase (n-C16:1)
   hydron + Malonyl-[acyl-carrier protein] + Cis-tetradec-7-enoyl-[acyl-carrier protein] (n-C14:1) → 3-oxo-cis-palm-9-eoyl-[acyl-carrier protein] + Acyl carrier protein + carbon dioxide  (cytosol)
   Genes: KJKPBCMM_03065

37. 3-oxoacyl-[acyl-carrier-protein] reductase (n-C16:1)
   3-oxo-cis-palm-9-eoyl-[acyl-carrier protein] + hydron + NADPH(4-) → (R)-3-hydroxy-cis-palm-9-eoyl-[acyl-carrier protein] + NADP(3-)  (cytosol)
   Genes: KJKPBCMM_01922

38. 3-hydroxyacyl-[acyl-carrier-protein] dehydratase (n-C16:1)
   (R)-3-hydroxy-cis-palm-9-eoyl-[acyl-carrier protein] → water + Trans-3-cis-9-palmitoleoyl-[acyl-carrier protein]  (cytosol)
   Genes: KJKPBCMM_01788 or KJKPBCMM_00902

39. Enoyl-[acyl-carrier-protein] reductase (NADH) (n-C16:1)
   hydron + NADH(2-) + Trans-3-cis-9-palmitoleoyl-[acyl-carrier protein] → Cis-hexadec-9-enoyl-[acyl-carrier protein] (n-C16:1) + NAD(1-)  (cytosol)
   Genes: KJKPBCMM_02107

40. Endotoxin Synthesis (palmitoleoyl ACP)
   Cis-hexadec-9-enoyl-[acyl-carrier protein] (n-C16:1) + (KDO)2-lipid IVA(6-) → Acyl carrier protein + KDO(2)-lipid IV(A) with palmitoleoyl  (cytosol)
   Genes: KJKPBCMM_03107

41. Acyl-[acyl-carrier-protein] synthetase  (n-C16:0)
   Acyl carrier protein + ATP(4-) + hexadecanoate → adenosine 5'-monophosphate(2-) + Palmitoyl-ACP (n-C16:0ACP) + diphosphate(3-)  (cytosol)
   Genes: KJKPBCMM_01923 and KJKPBCMM_03530

42. Glycerol-3-phosphate acyltransferase (C16:0)
   sn-glycerol 3-phosphate(2-) + Palmitoyl-ACP (n-C16:0ACP) → 1-palmitoyl-sn-glycerol 3-phosphate(2-) + Acyl carrier protein  (cytosol)
   Genes: KJKPBCMM_01923 and KJKPBCMM_00362

43. 1-hexadecanoyl-sn-glycerol 3-phosphate O-acyltransferase (n-C16:0)
   1-palmitoyl-sn-glycerol 3-phosphate(2-) + Palmitoyl-ACP (n-C16:0ACP) → Acyl carrier protein + 1,2-dihexadecanoyl-sn-glycerol-3-phosphate(2-)  (cytosol)
   Genes: KJKPBCMM_03707

44. Acyl-[acyl-carrier-protein] synthetase  (n-C16:1)
   Acyl carrier protein + ATP(4-) + palmitoleate → adenosine 5'-monophosphate(2-) + Cis-hexadec-9-enoyl-[acyl-carrier protein] (n-C16:1) + diphosphate(3-)  (cytosol)
   Genes: KJKPBCMM_03530 and KJKPBCMM_01923

45. 3-oxoacyl-[acyl-carrier-protein] synthase (n-C18:1)
   hydron + Cis-hexadec-9-enoyl-[acyl-carrier protein] (n-C16:1) + Malonyl-[acyl-carrier protein] → 3-oxo-cis-vacc-11-enoyl-[acyl-carrier protein] + Acyl carrier protein + carbon dioxide  (cytosol)
   Genes: KJKPBCMM_01924

46. 3-oxoacyl-[acyl-carrier-protein] reductase (n-C18:1)
   3-oxo-cis-vacc-11-enoyl-[acyl-carrier protein] + hydron + NADPH(4-) → (R)-3-hydroxy-cis-vacc-11-enoyl-[acyl-carrier protein] + NADP(3-)  (cytosol)
   Genes: KJKPBCMM_01922

47. 3-hydroxyacyl-[acyl-carrier-protein] dehydratase (n-C18:1)
   (R)-3-hydroxy-cis-vacc-11-enoyl-[acyl-carrier protein] → water + Trans-3-cis-11-vacceoyl-[acyl-carrier protein]  (cytosol)
   Genes: KJKPBCMM_01788 or KJKPBCMM_00902

48. Enoyl-[acyl-carrier-protein] reductase (NADH) (n-C18:1)
   hydron + NADH(2-) + Trans-3-cis-11-vacceoyl-[acyl-carrier protein] → NAD(1-) + Cis-octadec-11-enoyl-[acyl-carrier protein] (n-C18:1)  (cytosol)
   Genes: KJKPBCMM_02107

49. Glycerol-3-phosphate acyltransferase (C18:1)
   sn-glycerol 3-phosphate(2-) + Cis-octadec-11-enoyl-[acyl-carrier protein] (n-C18:1) → 1-octadec-11-enoyl-sn-glycerol 3-phosphate + Acyl carrier protein  (cytosol)
   Genes: KJKPBCMM_01923 and KJKPBCMM_00362

50. 1-octadec-7-enoyl-sn-glycerol 3-phosphate O-acyltransferase (n-C18:1)
   1-octadec-11-enoyl-sn-glycerol 3-phosphate + Cis-octadec-11-enoyl-[acyl-carrier protein] (n-C18:1) → Acyl carrier protein + 1,2-dioctadec-11-enoyl-sn-glycerol 3-phosphate  (cytosol)
   Genes: KJKPBCMM_03707

51. UDP-N-acetylglucosamine acyltransferase
   (R)-3-Hydroxytetradecanoyl-[acyl-carrier protein] + UDP-N-acetyl-alpha-D-glucosamine(2-) ⇌ Acyl carrier protein + UDP-3-O-[(3R)-3-hydroxytetradecanoyl]-N-acetylglucosamine(2-)  (cytosol)
   Genes: KJKPBCMM_01923 and KJKPBCMM_00903

52. Acyl-[acyl-carrier-protein] synthetase  (n-C18:1)
   Acyl carrier protein + ATP(4-) + oleate → adenosine 5'-monophosphate(2-) + Cis-octadec-11-enoyl-[acyl-carrier protein] (n-C18:1) + diphosphate(3-)  (cytosol)
   Genes: KJKPBCMM_01923 and KJKPBCMM_03530

53. Acyl-(acyl carrier protein):phosphate acyltransferase (C18:1)
   hydron + Cis-octadec-11-enoyl-[acyl-carrier protein] (n-C18:1) + hydrogenphosphate → Acyl carrier protein + Octadecanoyl-phosphate (n-C18:1)  (cytosol)
   Genes: KJKPBCMM_01923 and KJKPBCMM_01919

54. Acyl-[acyl-carrier-protein] synthetase  (n-C10:0)
   Acyl carrier protein + ATP(4-) + decanoate → adenosine 5'-monophosphate(2-) + Decanoyl-ACP (n-C10:0ACP) + diphosphate(3-)  (cytosol)
   Genes: KJKPBCMM_01923 and KJKPBCMM_03530

55. 3-oxoacyl-[acyl-carrier-protein] synthase (n-C12:0)
   Decanoyl-ACP (n-C10:0ACP) + hydron + Malonyl-[acyl-carrier protein] → 3-Oxododecanoyl-[acyl-carrier protein] + Acyl carrier protein + carbon dioxide  (cytosol)
   Genes: KJKPBCMM_01924 or KJKPBCMM_03065

56. 3-oxoacyl-[acyl-carrier-protein] reductase (n-C12:0)
   3-Oxododecanoyl-[acyl-carrier protein] + hydron + NADPH(4-) ⇌ (R)-3-Hydroxydodecanoyl-[acyl-carrier protein] + NADP(3-)  (cytosol)
   Genes: KJKPBCMM_01922

57. 3-hydroxyacyl-[acyl-carrier-protein] dehydratase (n-C12:0)
   (R)-3-Hydroxydodecanoyl-[acyl-carrier protein] → water + Trans-Dodec-2-enoyl-[acyl-carrier protein]  (cytosol)
   Genes: KJKPBCMM_00902 or KJKPBCMM_01788

58. Enoyl-[acyl-carrier-protein] reductase (NADPH) (n-C12:0)
   hydron + NADPH(4-) + Trans-Dodec-2-enoyl-[acyl-carrier protein] → Dodecanoyl-ACP (n-C12:0ACP) + NADP(3-)  (cytosol)
   Genes: KJKPBCMM_02107

59. Endotoxin Synthesis (lauroyl transferase)
   Dodecanoyl-ACP (n-C12:0ACP) + (KDO)2-lipid IVA(6-) → Acyl carrier protein + KDO(2)-lipid IV(A) with laurate  (cytosol)
   Genes: KJKPBCMM_01884

60. Acyl-[acyl-carrier-protein] synthetase  (n-C8:0)
   Acyl carrier protein + ATP(4-) + octanoate → adenosine 5'-monophosphate(2-) + Octanoyl-ACP (n-C8:0ACP) + diphosphate(3-)  (cytosol)
   Genes: KJKPBCMM_01923 and KJKPBCMM_03530

61. 3-oxoacyl-[acyl-carrier-protein] synthase (n-C10:0)
   hydron + Malonyl-[acyl-carrier protein] + Octanoyl-ACP (n-C8:0ACP) → 3-Oxodecanoyl-[acyl-carrier protein] + Acyl carrier protein + carbon dioxide  (cytosol)
   Genes: KJKPBCMM_03065 or KJKPBCMM_01924

62. 3-oxoacyl-[acyl-carrier-protein] reductase (n-C10:0)
   3-Oxodecanoyl-[acyl-carrier protein] + hydron + NADPH(4-) ⇌ (R)-3-Hydroxydecanoyl-[acyl-carrier protein] + NADP(3-)  (cytosol)
   Genes: KJKPBCMM_01922

63. 3-hydroxyacyl-[acyl-carrier-protein] dehydratase (n-C10:0)
   (R)-3-Hydroxydecanoyl-[acyl-carrier protein] → water + Trans-Dec-2-enoyl-[acyl-carrier protein]  (cytosol)
   Genes: KJKPBCMM_01788 or KJKPBCMM_00902

64. Trans-2-decenoyl-ACP isomerase
   Trans-Dec-2-enoyl-[acyl-carrier protein] ⇌ Cis-dec-3-enoyl-[acyl-carrier protein] (n-C10:1)  (cytosol)
   Genes: KJKPBCMM_01788

65. 3-oxoacyl-[acyl-carrier-protein] synthase (n-C12:1)
   Cis-dec-3-enoyl-[acyl-carrier protein] (n-C10:1) + hydron + Malonyl-[acyl-carrier protein] → 3-oxo-cis-dodec-5-enoyl-[acyl-carrier protein] + Acyl carrier protein + carbon dioxide  (cytosol)
   Genes: KJKPBCMM_03065

66. 3-oxoacyl-[acyl-carrier-protein] reductase (n-C12:1)
   3-oxo-cis-dodec-5-enoyl-[acyl-carrier protein] + hydron + NADPH(4-) → (R)-3-hydroxy-cis-dodec-5-enoyl-[acyl-carrier protein] + NADP(3-)  (cytosol)
   Genes: KJKPBCMM_01922

67. 3-hydroxyacyl-[acyl-carrier-protein] dehydratase (n-C12:1)
   (R)-3-hydroxy-cis-dodec-5-enoyl-[acyl-carrier protein] → water + Trans-3-cis-5-dodecenoyl-[acyl-carrier protein]  (cytosol)
   Genes: KJKPBCMM_01788 or KJKPBCMM_00902

68. Enoyl-[acyl-carrier-protein] reductase (NADPH) (n-C12:1)
   hydron + NADPH(4-) + Trans-3-cis-5-dodecenoyl-[acyl-carrier protein] → Cis-dodec-5-enoyl-[acyl-carrier protein] (n-C12:1) + NADP(3-)  (cytosol)
   Genes: KJKPBCMM_02107

69. 3-oxoacyl-[acyl-carrier-protein] synthase (n-C14:1)
   Cis-dodec-5-enoyl-[acyl-carrier protein] (n-C12:1) + hydron + Malonyl-[acyl-carrier protein] → 3-oxo-cis-myristol-7-eoyl-[acyl-carrier protein] + Acyl carrier protein + carbon dioxide  (cytosol)
   Genes: KJKPBCMM_03065

70. 3-oxoacyl-[acyl-carrier-protein] reductase (n-C14:1)
   3-oxo-cis-myristol-7-eoyl-[acyl-carrier protein] + hydron + NADPH(4-) → (R)-3-hydroxy-cis-myristol-7-eoyl-[acyl-carrier protein] + NADP(3-)  (cytosol)
   Genes: KJKPBCMM_01922

71. 3-hydroxyacyl-[acyl-carrier-protein] dehydratase (n-C14:1)
   (R)-3-hydroxy-cis-myristol-7-eoyl-[acyl-carrier protein] → water + Trans-3-cis-7-myristoleoyl-[acyl-carrier protein]  (cytosol)
   Genes: KJKPBCMM_01788 or KJKPBCMM_00902

72. Enoyl-[acyl-carrier-protein] reductase (NADPH) (n-C14:1)
   hydron + NADPH(4-) + Trans-3-cis-7-myristoleoyl-[acyl-carrier protein] → NADP(3-) + Cis-tetradec-7-enoyl-[acyl-carrier protein] (n-C14:1)  (cytosol)
   Genes: KJKPBCMM_02107

73. Glycerol-3-phosphate acyltransferase (C14:1)
   sn-glycerol 3-phosphate(2-) + Cis-tetradec-7-enoyl-[acyl-carrier protein] (n-C14:1) → 1-tetradec-7-enoyl-sn-glycerol 3-phosphate + Acyl carrier protein  (cytosol)
   Genes: KJKPBCMM_01923 and KJKPBCMM_00362

74. 1-tetradec-7-enoyl-sn-glycerol 3-phosphate O-acyltransferase (n-C14:1)
   1-tetradec-7-enoyl-sn-glycerol 3-phosphate + Cis-tetradec-7-enoyl-[acyl-carrier protein] (n-C14:1) → Acyl carrier protein + 1,2-ditetradec-7-enoyl-sn-glycerol 3-phosphate  (cytosol)
   Genes: KJKPBCMM_03707

75. Acyl-[acyl-carrier-protein] synthetase  (n-C18:0)
   Acyl carrier protein + ATP(4-) + octadecanoate → adenosine 5'-monophosphate(2-) + Octadecanoyl-ACP (n-C18:0ACP) + diphosphate(3-)  (cytosol)
   Genes: KJKPBCMM_01923 and KJKPBCMM_03530

76. Glycerol-3-phosphate acyltransferase (C18:0)
   sn-glycerol 3-phosphate(2-) + Octadecanoyl-ACP (n-C18:0ACP) → 1-stearoyl-sn-glycero-3-phosphate(2-) + Acyl carrier protein  (cytosol)
   Genes: KJKPBCMM_01923 and KJKPBCMM_00362

77. 1-octadecanoyl-sn-glycerol 3-phosphate O-acyltransferase (n-C18:0)
   1-stearoyl-sn-glycero-3-phosphate(2-) + Octadecanoyl-ACP (n-C18:0ACP) → Acyl carrier protein + 1,2-dioctadecanoyl-sn-glycerol 3-phosphate  (cytosol)
   Genes: KJKPBCMM_03707

78. Acyl-[acyl-carrier-protein] synthetase  (n-C12:0)
   Acyl carrier protein + ATP(4-) + dodecanoate → adenosine 5'-monophosphate(2-) + Dodecanoyl-ACP (n-C12:0ACP) + diphosphate(3-)  (cytosol)
   Genes: KJKPBCMM_01923 and KJKPBCMM_03530

79. 1-tetradecanoyl-sn-glycerol 3-phosphate O-acyltransferase (n-C12:0)
   1-lauroyl-sn-glycerol 3-phosphate(2-) + Dodecanoyl-ACP (n-C12:0ACP) → Acyl carrier protein + 1,2-didodecanoyl-sn-glycerol 3-phosphate  (cytosol)
   Genes: KJKPBCMM_03707

80. Phosphatidate phosphatase (n-C12:0)
   water + 1,2-didodecanoyl-sn-glycerol 3-phosphate → 1,2-dilauroyl-sn-glycerol + hydrogenphosphate  (cytosol)
   Genes: KJKPBCMM_02096

81. Diacylglycerol kinase (n-C12:0)
   1,2-dilauroyl-sn-glycerol + ATP(4-) → ADP(3-) + hydron + 1,2-didodecanoyl-sn-glycerol 3-phosphate  (cytosol)
   Genes: KJKPBCMM_00363

82. CDP-diacylglycerol synthetase (n-C12:0)
   CTP(4-) + hydron + 1,2-didodecanoyl-sn-glycerol 3-phosphate → CDP-1,2-didodecanoylglycerol + diphosphate(3-)  (cytosol)
   Genes: KJKPBCMM_02205

83. Phosphatidylglycerol synthase (n-C12:0)
   CDP-1,2-didodecanoylglycerol + sn-glycerol 3-phosphate(2-) → cytidine 5'-monophosphate(2-) + hydron + Phosphatidylglycerophosphate (didodecanoyl, n-C12:0)  (cytosol)
   Genes: KJKPBCMM_02711

84. Phosphatidylglycerol phosphate phosphatase (n-C14:0)
   water + Phosphatidylglycerophosphate (didodecanoyl, n-C12:0) → Phosphatidylglycerol (didodecanoyl, n-C12:0) + hydrogenphosphate  (cytosol)
   Genes: KJKPBCMM_01102 or KJKPBCMM_02096

85. Lysophospholipase L2 (acyltransferase, 2-acyl-glycerophosphoglycerol, n-C12:0)
   2-Acyl-sn-glycero-3-phosphoglycerol (n-C12:0) + Phosphatidylglycerol (didodecanoyl, n-C12:0) → Acyl phosphatidylglycerol (n-C12:0) + sn-glycero-3-phosphoglycerol(1-)  (cytosol)
   Genes: KJKPBCMM_00125

86. Lysophospholipase L2 (acyltransferase, 2-acyl-glycerophosphoethanolamine, n-C12:0)
   2-Acyl-sn-glycero-3-phosphoethanolamine (n-C12:0) + Phosphatidylglycerol (didodecanoyl, n-C12:0) → Acyl phosphatidylglycerol (n-C12:0) + glycerophosphatidylethanolamine  (cytosol)
   Genes: KJKPBCMM_00125

87. FAD reductase
   Flavin adenine dinucleotide oxidized + hydron + NADH(2-) → FADH2(2-) + NAD(1-)  (cytosol)
   Genes: KJKPBCMM_00157

88. Fe(III) reduction
   FADH2(2-) + 2 iron(3+) → Flavin adenine dinucleotide oxidized + 2 iron(2+) + 2 hydron  (cytosol)
   Genes: KJKPBCMM_00157

89. Sirohydrochlorin ferrochelatase
   iron(2+) + Sirohydrochlorin → 3 hydron + siroheme(8-)  (cytosol)
   Genes: KJKPBCMM_04046

90. FMN reductase
   FMN + hydron + NADPH(4-) → FMNH2(2-) + NADP(3-)  (cytosol)
   Genes: KJKPBCMM_00157 or KJKPBCMM_01771 or (KJKPBCMM_03450 and KJKPBCMM_03449)

91. FMNH2-dependent monooxygenase
   FMNH2(2-) + isethionate + dioxygen → FMN + (Z)-1,2-ethenediol + water + hydron + sulfite  (cytosol)
   Genes: KJKPBCMM_01769

92. Acid phosphatase (FMN)
   FMN + water → hydrogenphosphate + riboflavin  (cytosol)
   Genes: KJKPBCMM_00111 or KJKPBCMM_01135 or KJKPBCMM_01650

93. Riboflavin kinase
   ATP(4-) + riboflavin → ADP(3-) + FMN + hydron  (cytosol)
   Genes: KJKPBCMM_00748

94. FMN reductase
   FMN + hydron + NADH(2-) → FMNH2(2-) + NAD(1-)  (cytosol)
   Genes: KJKPBCMM_01771 or KJKPBCMM_00157

95. FMNH2-dependent monooxygenase (ethanesulfonate)
   ethanesulfonate + FMNH2(2-) + dioxygen → acetaldehyde + FMN + water + hydron + sulfite  (cytosol)
   Genes: KJKPBCMM_01769

96. 5,10-methylenetetrahydrofolate reductase (NADH)
   2 hydron + (6R)-5,10-methylenetetrahydrofolate(2-) + NADH(2-) → 5-Methyltetrahydrofolate + NAD(1-)  (cytosol)
   Genes: KJKPBCMM_00259

97. Methionine synthase
   5-Methyltetrahydrofolate + L-homocysteine zwitterion → hydron + L-methionine + (6S)-5,6,7,8-tetrahydrofolate(2-)  (cytosol)
   Genes: KJKPBCMM_00337 or KJKPBCMM_00129

98. Beta-ketoacyl-ACP synthase (2)
   acetyl-CoA(4-) + hydron + Malonyl-[acyl-carrier protein] → Acetoacetyl-ACP + carbon dioxide + coenzyme A(4-)  (cytosol)
   Genes: KJKPBCMM_01920

99. 3-oxoacyl-[acyl-carrier-protein] reductase (n-C4:0)
   Acetoacetyl-ACP + hydron + NADPH(4-) ⇌ (3R)-3-Hydroxyacyl-[acyl-carrier protein] + NADP(3-)  (cytosol)
   Genes: KJKPBCMM_01922

100. 3-hydroxyacyl-[acyl-carrier-protein] dehydratase (n-C4:0)
   (3R)-3-Hydroxyacyl-[acyl-carrier protein] → But-2-enoyl-[acyl-carrier protein] + water  (cytosol)
   Genes: KJKPBCMM_01788 or KJKPBCMM_00902

101. Enoyl-[acyl-carrier-protein] reductase (NADPH) (n-C4:0)
   But-2-enoyl-[acyl-carrier protein] + hydron + NADPH(4-) → Butyryl-ACP (n-C4:0ACP) + NADP(3-)  (cytosol)
   Genes: KJKPBCMM_02107

102. 3-oxoacyl-[acyl-carrier-protein] synthase (n-C6:0)
   Butyryl-ACP (n-C4:0ACP) + hydron + Malonyl-[acyl-carrier protein] → 3-Oxohexanoyl-[acyl-carrier protein] + Acyl carrier protein + carbon dioxide  (cytosol)
   Genes: KJKPBCMM_01924 or KJKPBCMM_03065

103. 3-oxoacyl-[acyl-carrier-protein] reductase (n-C6:0)
   3-Oxohexanoyl-[acyl-carrier protein] + hydron + NADPH(4-) ⇌ (R)-3-Hydroxyhexanoyl-[acyl-carrier protein] + NADP(3-)  (cytosol)
   Genes: KJKPBCMM_01922

104. 3-hydroxyacyl-[acyl-carrier-protein] dehydratase (n-C6:0)
   (R)-3-Hydroxyhexanoyl-[acyl-carrier protein] → water + Trans-Hex-2-enoyl-[acyl-carrier protein]  (cytosol)
   Genes: KJKPBCMM_01788 or KJKPBCMM_00902

105. Enoyl-[acyl-carrier-protein] reductase (NADPH) (n-C6:0)
   hydron + NADPH(4-) + Trans-Hex-2-enoyl-[acyl-carrier protein] → Hexanoyl-ACP (n-C6:0ACP) + NADP(3-)  (cytosol)
   Genes: KJKPBCMM_02107

106. 3-oxoacyl-[acyl-carrier-protein] synthase (n-C8:0)
   hydron + Hexanoyl-ACP (n-C6:0ACP) + Malonyl-[acyl-carrier protein] → 3-Oxooctanoyl-[acyl-carrier protein] + Acyl carrier protein + carbon dioxide  (cytosol)
   Genes: KJKPBCMM_03065 or KJKPBCMM_01924

107. 3-oxoacyl-[acyl-carrier-protein] reductase (n-C8:0)
   3-Oxooctanoyl-[acyl-carrier protein] + hydron + NADPH(4-) ⇌ (R)-3-Hydroxyoctanoyl-[acyl-carrier protein] + NADP(3-)  (cytosol)
   Genes: KJKPBCMM_01922

108. 3-hydroxyacyl-[acyl-carrier-protein] dehydratase (n-C8:0)
   (R)-3-Hydroxyoctanoyl-[acyl-carrier protein] → water + Trans-Oct-2-enoyl-[acyl-carrier protein]  (cytosol)
   Genes: KJKPBCMM_01788 or KJKPBCMM_00902

109. Enoyl-[acyl-carrier-protein] reductase (NADPH) (n-C8:0)
   hydron + NADPH(4-) + Trans-Oct-2-enoyl-[acyl-carrier protein] → NADP(3-) + Octanoyl-ACP (n-C8:0ACP)  (cytosol)
   Genes: KJKPBCMM_02107

110. Fatty-acyl-ACP hydrolase
   water + Octanoyl-ACP (n-C8:0ACP) → Acyl carrier protein + hydron + octanoate  (cytosol)
   Genes: KJKPBCMM_01088

111. CDP-diacylglycerol synthetase (n-C16:1)
   CTP(4-) + hydron + 1,2-dihexadec-9-enoyl-sn-glycerol 3-phosphate → CDP-1,2-dihexadec-9-enoylglycerol + diphosphate(3-)  (cytosol)
   Genes: KJKPBCMM_00897

112. CDP-Diacylglycerol pyrophostatase (n-C16:1)
   CDP-1,2-dihexadec-9-enoylglycerol + water → cytidine 5'-monophosphate(2-) + 2 hydron + 1,2-dihexadec-9-enoyl-sn-glycerol 3-phosphate  (cytosol)
   Genes: KJKPBCMM_00235

113. Phosphatidate phosphatase (n-C16:1)
   water + 1,2-dihexadec-9-enoyl-sn-glycerol 3-phosphate → 1,2-di-palmitoleoyl-2-sn-glycerol + hydrogenphosphate  (cytosol)
   Genes: KJKPBCMM_02096

114. Diacylglycerol kinase (n-C16:1)
   1,2-di-palmitoleoyl-2-sn-glycerol + ATP(4-) → ADP(3-) + hydron + 1,2-dihexadec-9-enoyl-sn-glycerol 3-phosphate  (cytosol)
   Genes: KJKPBCMM_00363

115. Ribonucleoside-diphosphate reductase (ADP) (glutaredoxin)
   ADP(3-) + Glutaredoxin (reduced) → dADP(3-) + Glutaredoxin (oxidized) + water  (cytosol)
   Genes: (KJKPBCMM_03365 and KJKPBCMM_03366 and KJKPBCMM_01894) or (KJKPBCMM_03365 and KJKPBCMM_03366 and KJKPBCMM_04305) or (KJKPBCMM_01684 and KJKPBCMM_03365 and KJKPBCMM_03366) or (KJKPBCMM_03365 and KJKPBCMM_03366 and KJKPBCMM_02448)

116. Glutaredoxin reductase
   Glutaredoxin (oxidized) + 2 glutathionate(1-) → Glutaredoxin (reduced) + glutathione disulfide(2-)  (cytosol)
   Genes: KJKPBCMM_01894 or KJKPBCMM_04305 or KJKPBCMM_02448 or KJKPBCMM_01684

117. Ribonucleoside-diphosphate reductase (CDP) (glutaredoxin)
   CDP(3-) + Glutaredoxin (reduced) → dCDP(3-) + Glutaredoxin (oxidized) + water  (cytosol)
   Genes: (KJKPBCMM_01684 and KJKPBCMM_03365 and KJKPBCMM_03366) or (KJKPBCMM_03365 and KJKPBCMM_03366 and KJKPBCMM_04305) or (KJKPBCMM_03365 and KJKPBCMM_03366 and KJKPBCMM_01894) or (KJKPBCMM_03365 and KJKPBCMM_03366 and KJKPBCMM_02448)

118. Ribonucleoside-diphosphate reductase (UDP) (glutaredoxin)
   Glutaredoxin (reduced) + UDP(3-) → dUDP(3-) + Glutaredoxin (oxidized) + water  (cytosol)
   Genes: (KJKPBCMM_01684 and KJKPBCMM_03365 and KJKPBCMM_03366) or (KJKPBCMM_03365 and KJKPBCMM_03366 and KJKPBCMM_04305) or (KJKPBCMM_03365 and KJKPBCMM_03366 and KJKPBCMM_02448) or (KJKPBCMM_03365 and KJKPBCMM_03366 and KJKPBCMM_01894)

119. Phosphoadenylyl-sulfate reductase (glutaredoxin)
   Glutaredoxin (reduced) + 3'-phosphonato-5'-adenylyl sulfate(4-) → Glutaredoxin (oxidized) + 2 hydron + adenosine 3',5'-bismonophosphate(4-) + sulfite  (cytosol)
   Genes: (KJKPBCMM_04305 and KJKPBCMM_03448) or (KJKPBCMM_01684 and KJKPBCMM_03448) or (KJKPBCMM_01894 and KJKPBCMM_03448) or (KJKPBCMM_02448 and KJKPBCMM_03448)

120. CDP-diacylglycerol synthetase (n-C18:1)
   CTP(4-) + hydron + 1,2-dioctadec-11-enoyl-sn-glycerol 3-phosphate → CDP-1,2-dioctadec-11-enoylglycerol + diphosphate(3-)  (cytosol)
   Genes: KJKPBCMM_00897

121. CDP-Diacylglycerol pyrophostatase (n-C18:1)
   CDP-1,2-dioctadec-11-enoylglycerol + water → cytidine 5'-monophosphate(2-) + 2 hydron + 1,2-dioctadec-11-enoyl-sn-glycerol 3-phosphate  (cytosol)
   Genes: KJKPBCMM_00235

122. Phosphatidate phosphatase (n-C18:1)
   water + 1,2-dioctadec-11-enoyl-sn-glycerol 3-phosphate → 1,2-di-[(11Z)-octadecenoyl]glycerol + hydrogenphosphate  (cytosol)
   Genes: KJKPBCMM_02096

123. Diacylglycerol kinase (n-C18:1)
   1,2-di-[(11Z)-octadecenoyl]glycerol + ATP(4-) → ADP(3-) + hydron + 1,2-dioctadec-11-enoyl-sn-glycerol 3-phosphate  (cytosol)
   Genes: KJKPBCMM_00363

124. Enoyl-[acyl-carrier-protein] reductase (NADH) (n-C14:1)
   hydron + NADH(2-) + Trans-3-cis-7-myristoleoyl-[acyl-carrier protein] → NAD(1-) + Cis-tetradec-7-enoyl-[acyl-carrier protein] (n-C14:1)  (cytosol)
   Genes: KJKPBCMM_02107

125. Fatty-acyl-ACP hydrolase
   water + Cis-tetradec-7-enoyl-[acyl-carrier protein] (n-C14:1) → Acyl carrier protein + hydron + myristoleate  (cytosol)
   Genes: KJKPBCMM_01088

126. Enoyl-[acyl-carrier-protein] reductase (NADPH) (n-C18:1)
   hydron + NADPH(4-) + Trans-3-cis-11-vacceoyl-[acyl-carrier protein] → NADP(3-) + Cis-octadec-11-enoyl-[acyl-carrier protein] (n-C18:1)  (cytosol)
   Genes: KJKPBCMM_02107

127. 3-oxoacyl-[acyl-carrier-protein] reductase (n-C14:0)
   3-Oxotetradecanoyl-[acyl-carrier protein] + hydron + NADPH(4-) ⇌ (R)-3-Hydroxytetradecanoyl-[acyl-carrier protein] + NADP(3-)  (cytosol)
   Genes: KJKPBCMM_01922

128. UDP-3-O-(3-hydroxymyristoyl)glucosamine acyltransferase
   (R)-3-Hydroxytetradecanoyl-[acyl-carrier protein] + UDP-3-O-[(3R)-3-hydroxytetradecanoyl]-alpha-D-glucosamine(1-) → Acyl carrier protein + hydron + UDP-2,3-bis(3-hydroxytetradecanoyl)glucosamine  (cytosol)
   Genes: KJKPBCMM_00901

129. UDP-sugar hydrolase
   water + UDP-2,3-bis(3-hydroxytetradecanoyl)glucosamine → 2 hydron + lipid X(2-) + uridine 5'-monophosphate(2-)  (cytosol)
   Genes: KJKPBCMM_01210

130. CDP-diacylglycerol synthetase (n-C14:0)
   CTP(4-) + hydron + 1,2-dimyrsitoylphosphatidate(2-) → CDP-1,2-ditetradecanoylglycerol + diphosphate(3-)  (cytosol)
   Genes: KJKPBCMM_00897

131. Phosphatidylserine syntase (n-C14:0)
   CDP-1,2-ditetradecanoylglycerol + L-serine → cytidine 5'-monophosphate(2-) + hydron + Phosphatidylserine (ditetradecanoyl, n-C14:0)  (cytosol)
   Genes: KJKPBCMM_03308

132. Phosphatidylserine decarboxylase (n-C14:0)
   hydron + Phosphatidylserine (ditetradecanoyl, n-C14:0) → carbon dioxide + Phosphatidylethanolamine (ditetradecanoyl, n-C14:0)  (cytosol)
   Genes: KJKPBCMM_00487

133. CDP-diacylglycerol synthetase (n-C18:0)
   CTP(4-) + hydron + 1,2-dioctadecanoyl-sn-glycerol 3-phosphate → CDP-1,2-dioctadecanoylglycerol + diphosphate(3-)  (cytosol)
   Genes: KJKPBCMM_00897

134. Phosphatidylglycerol synthase (n-C18:0)
   CDP-1,2-dioctadecanoylglycerol + sn-glycerol 3-phosphate(2-) → cytidine 5'-monophosphate(2-) + hydron + Phosphatidylglycerophosphate (dioctadecanoyl, n-C18:0)  (cytosol)
   Genes: KJKPBCMM_02711

135. Phosphatidylglycerol phosphate phosphatase (n-C18:0)
   water + Phosphatidylglycerophosphate (dioctadecanoyl, n-C18:0) → Phosphatidylglycerol (dioctadecanoyl, n-C18:0) + hydrogenphosphate  (cytosol)
   Genes: KJKPBCMM_01102 or KJKPBCMM_02096

136. Lysophospholipase L2 (acyltransferase, 2-acyl-glycerophosphoglycerol, n-C18:0)
   2-Acyl-sn-glycero-3-phosphoglycerol (n-C18:0) + Phosphatidylglycerol (dioctadecanoyl, n-C18:0) → Acyl phosphatidylglycerol (n-C18:0) + sn-glycero-3-phosphoglycerol(1-)  (cytosol)
   Genes: KJKPBCMM_00125

137. Lysophospholipase L2 (acyltransferase, 2-acyl-glycerophosphoethanolamine, n-C18:0)
   2-octadecanoyl-sn-glycero-3-phosphoethanolamine + Phosphatidylglycerol (dioctadecanoyl, n-C18:0) → Acyl phosphatidylglycerol (n-C18:0) + glycerophosphatidylethanolamine  (cytosol)
   Genes: KJKPBCMM_00125

138. CDP-diacylglycerol synthetase (n-C14:1)
   CTP(4-) + hydron + 1,2-ditetradec-7-enoyl-sn-glycerol 3-phosphate → CDP-1,2-ditetradec-7-enoylglycerol + diphosphate(3-)  (cytosol)
   Genes: KJKPBCMM_00897

139. CDP-Diacylglycerol pyrophostatase (n-C14:1)
   CDP-1,2-ditetradec-7-enoylglycerol + water → cytidine 5'-monophosphate(2-) + 2 hydron + 1,2-ditetradec-7-enoyl-sn-glycerol 3-phosphate  (cytosol)
   Genes: KJKPBCMM_00235

140. Phosphatidate phosphatase (n-C14:1)
   water + 1,2-ditetradec-7-enoyl-sn-glycerol 3-phosphate → 1,2-di-(7Z-tetradecenoyl)-sn-glycerol + hydrogenphosphate  (cytosol)
   Genes: KJKPBCMM_02096

141. Diacylglycerol kinase (n-C14:1)
   1,2-di-(7Z-tetradecenoyl)-sn-glycerol + ATP(4-) → ADP(3-) + hydron + 1,2-ditetradec-7-enoyl-sn-glycerol 3-phosphate  (cytosol)
   Genes: KJKPBCMM_00363

142. Enoyl-[acyl-carrier-protein] reductase (NADH) (n-C18:0)
   hydron + NADH(2-) + Trans-octadec-2-enoyl-[acyl-carrier protein] → NAD(1-) + Octadecanoyl-ACP (n-C18:0ACP)  (cytosol)
   Genes: KJKPBCMM_02107

143. Acyl-(acyl carrier protein):phosphate acyltransferase (C18:0)
   hydron + Octadecanoyl-ACP (n-C18:0ACP) + hydrogenphosphate → Acyl carrier protein + Octadecanoyl-phosphate (n-C18:0)  (cytosol)
   Genes: KJKPBCMM_01923 and KJKPBCMM_01919